AGORA2 Coprococcus nov ERR1022278: Valine, leucine, and isoleucine metabolism
Organism: Coprococcus nov ERR1022278
23 reactions and 15 genes.

reaction | equation | compartment | EC | gene rule | PMID
23DHMPO: (R)-2,3-Dihydroxy-3-methylpentanoate:NADP+ oxidoreductase | (R)-2,3-Dihydroxy-3-methylpentanoate + Nicotinamide adenine dinucleotide phosphate <-> (R)-3-Hydroxy-3-methyl-2-oxopentanoate + proton + Nicotinamide adenine dinucleotide phosphate - reduced | cytosol | 1.1.1.86 | ERR1022278.contigs.RAST.CDS.2050 | -
2AHBUTI: (S)-2-Aceto-2-hydroxybutanoate isomerase | (S)-2-Aceto-2-hydroxybutanoate <-> (R)-3-Hydroxy-3-methyl-2-oxopentanoate | cytosol | 1.1.1.86, 5.4.99.3 | ERR1022278.contigs.RAST.CDS.2050 | -
ACOADH2: acyl-CoA dehydrogenase (Isobutiryl-CoA) | 2 isobutyryl-CoA(4-) + O2 -> 2 2-Methylprop-2-enoyl-CoA + 2 Water | cytosol | 1.3.8.1 | ERR1022278.contigs.RAST.CDS.2202 | -
DHAD1: dihydroxy-acid dehydratase (2,3-dihydroxy-3-methylbutanoate) | (R)-2,3-Dihydroxy-3-methylbutanoate -> 3-methyl-2-oxobutanoate + Water | cytosol | 4.2.1.9 | ERR1022278.contigs.RAST.CDS.2496 | -
3MOBS: 3-methyl-2-oxobutanoate synthase | 3-Carboxy-3-hydroxy-4-methylpentanoate + Coenzyme A + proton <-> 3-methyl-2-oxobutanoate + Acetyl-CoA + Water | cytosol | 2.3.3.13, 4.1.3.12 | ERR1022278.contigs.RAST.CDS.2271 or ERR1022278.contigs.RAST.CDS.1387 | -
VALTA: Valine Transaminase | 2-Oxoglutarate + L-valine <-> 3-methyl-2-oxobutanoate + L-glutamate | cytosol | 2.6.1.42, 2.6.1.6 | ERR1022278.contigs.RAST.CDS.1308 | -
ILETA: Isoleucine Transaminase | 2-Oxoglutarate + L-isoleucine <-> 3-methyl-2-oxopentanoate + L-glutamate | cytosol | 2.6.1.42 | ERR1022278.contigs.RAST.CDS.1308 | -
OIVD3: 2-oxoisovalerate dehydrogenase (acylating; 3-methyl-2-oxopentanoate) | 3-methyl-2-oxopentanoate + Coenzyme A + Nicotinamide adenine dinucleotide -> 2-methylbutanoyl-CoA(4-) + Carbon dioxide + Nicotinamide adenine dinucleotide - reduced | cytosol | 1.2.1.25 | - | -
ACOAD20: (S)-2-methylbutanoyl-CoA:oxygen 2,3-oxidoreductase | 2 2-methylbutanoyl-CoA(4-) + O2 -> 2 2-methylcrotonoyl-CoA(4-) + 2 Water | cytosol | 1.3.8.1 | ERR1022278.contigs.RAST.CDS.2202 | -
LEUTA: Leucine Transaminase | 2-Oxoglutarate + L-leucine <-> 4-methyl-2-oxopentanoate + L-glutamate | cytosol | 2.6.1.42, 2.6.1.6, 2.6.1.67 | ERR1022278.contigs.RAST.CDS.1308 | -
OIVD1r: 2-oxoisovalerate dehydrogenase (acylating; 4-methyl-2-oxopentaoate) | 4-methyl-2-oxopentanoate + Coenzyme A + Nicotinamide adenine dinucleotide <-> Carbon dioxide + Isovaleryl-CoA + Nicotinamide adenine dinucleotide - reduced | cytosol | 1.2.1.25 | - | -
DHAD2: Dihydroxy-acid dehydratase (2,3-dihydroxy-3-methylpentanoate) | (R)-2,3-Dihydroxy-3-methylpentanoate -> 3-methyl-2-oxopentanoate + Water | cytosol | 4.2.1.9 | ERR1022278.contigs.RAST.CDS.2496 | -
HIBD: 3 hydroxyisobutyrate dehydrogenase | 3-hydroxy-2-methylpropanoate + Nicotinamide adenine dinucleotide -> 2-methyl-3-oxopropanoate + proton + Nicotinamide adenine dinucleotide - reduced | cytosol | 1.1.1.31 | ERR1022278.contigs.RAST.CDS.2203 | -
IPMDr: 3-isopropylmalate dehydrogenase (EC 1.1.1.85) | 3-Carboxy-2-hydroxy-4-methylpentanoate + Nicotinamide adenine dinucleotide <-> 3-Carboxy-4-methyl-2-oxopentanoate + proton + Nicotinamide adenine dinucleotide - reduced | cytosol | 1.1.1.85 | ERR1022278.contigs.RAST.CDS.2495 | -
IPPMIa: 3-isopropylmalate dehydratase | 3-Carboxy-2-hydroxy-4-methylpentanoate <-> 2-Isopropylmaleate + Water | cytosol | 4.2.1.33 | ERR1022278.contigs.RAST.CDS.2494 or ERR1022278.contigs.RAST.CDS.2493 or (ERR1022278.contigs.RAST.CDS.2493 and ERR1022278.contigs.RAST.CDS.2494) | -
IPPMIb: 2-isopropylmalate hydratase | 2-Isopropylmaleate + Water <-> 3-Carboxy-3-hydroxy-4-methylpentanoate | cytosol | 4.2.1.33 | ERR1022278.contigs.RAST.CDS.2494 or ERR1022278.contigs.RAST.CDS.2493 or (ERR1022278.contigs.RAST.CDS.2494 and ERR1022278.contigs.RAST.CDS.2493) | -
KARA1: ketol-acid reductoisomerase (2,3-dihydroxy-3-methylbutanoate) | (R)-2,3-Dihydroxy-3-methylbutanoate + Nicotinamide adenine dinucleotide phosphate <-> (S)-2-Acetolactate + proton + Nicotinamide adenine dinucleotide phosphate - reduced | cytosol | 1.1.1.86 | ERR1022278.contigs.RAST.CDS.2050 | -
ACLS_b: 2-Acetolactate pyruvate-lyase (carboxylating) | (S)-2-Acetolactate + Thiamine diphosphate <-> Hydroxy ethyl Thiamin diphosphate + Pyruvate | cytosol | 2.2.1.6 | (ERR1022278.contigs.RAST.CDS.2037 or ERR1022278.contigs.RAST.CDS.2497) and (ERR1022278.contigs.RAST.CDS.2049 or ERR1022278.contigs.RAST.CDS.2038) | -
ACHBPL: (S)-2-Aceto-2-hydroxybutanoate pyruvate-lyase (carboxylating) | 2-Oxobutanoate + Hydroxy ethyl Thiamin diphosphate <-> (S)-2-Aceto-2-hydroxybutanoate + Thiamine diphosphate | cytosol | 2.2.1.6 | (ERR1022278.contigs.RAST.CDS.2037 or ERR1022278.contigs.RAST.CDS.2497) and (ERR1022278.contigs.RAST.CDS.2049 or ERR1022278.contigs.RAST.CDS.2038) | -
ACLS_a: pyruvatethiamin diphosphate acetaldehydetransferase | proton + Pyruvate + Thiamine diphosphate -> Carbon dioxide + Hydroxy ethyl Thiamin diphosphate | cytosol | 2.2.1.6 | (ERR1022278.contigs.RAST.CDS.2497 or ERR1022278.contigs.RAST.CDS.2037) and (ERR1022278.contigs.RAST.CDS.2049 or ERR1022278.contigs.RAST.CDS.2038) | -
ALACI: (S)-2-Acetolactate isomerase | (S)-2-Acetolactate <-> 2-Oxo-3-hydroxyisovalerate | cytosol | 5.4.99.3, 1.1.1.86 | ERR1022278.contigs.RAST.CDS.2050 | -
KARA3: ketol-acid reductoisomerase (2,3-dihydroxy-3-methylbutanoate) | (R)-2,3-Dihydroxy-3-methylbutanoate + Nicotinamide adenine dinucleotide phosphate <-> 2-Oxo-3-hydroxyisovalerate + proton + Nicotinamide adenine dinucleotide phosphate - reduced | cytosol | 1.1.1.86 | ERR1022278.contigs.RAST.CDS.2050 | -
MACCOAT: 2-Methylacetyl-CoA thiolase | 2-methylacetoacetyl-CoA(4-) + Coenzyme A -> Acetyl-CoA + Propanoyl-CoA | cytosol | 2.3.1.16 | ERR1022278.contigs.RAST.CDS.2205 | -

Genes: ERR1022278.contigs.RAST.CDS.2050, ERR1022278.contigs.RAST.CDS.2271, ERR1022278.contigs.RAST.CDS.1387, ERR1022278.contigs.RAST.CDS.2037, ERR1022278.contigs.RAST.CDS.2497, ERR1022278.contigs.RAST.CDS.2049, ERR1022278.contigs.RAST.CDS.2038, ERR1022278.contigs.RAST.CDS.2202, ERR1022278.contigs.RAST.CDS.2496, ERR1022278.contigs.RAST.CDS.2203, ERR1022278.contigs.RAST.CDS.1308, ERR1022278.contigs.RAST.CDS.2495, ERR1022278.contigs.RAST.CDS.2494, ERR1022278.contigs.RAST.CDS.2493, ERR1022278.contigs.RAST.CDS.2205